Histidine metabolism in Lactobacillus johnsonii DPC 6026
Subsystem of Lactobacillus johnsonii DPC 6026 (Tjmoutinho/Lactobacillus), a genome-scale metabolic model of Lactobacillus johnsonii DPC 6026. It holds 4 reactions and 4 genes.
The model file names no subsystems; reactions are grouped by the subsystem or pathway that their identifiers have in BiGG, VMH, KEGG or MetaCyc, so a group may be only a fragment of its pathway.

1. beta-Alanyl-N(pai)-methyl-L-histidine hydrolase (rxn02353_c), EC 3.4.13.20, 3.4.13.5
   H2O + Anserine ⇌ beta-Alanine + 1-Methylhistidine  (cytosol)
   Genes: 909954_._3_._peg_._513

2. N-Formyl-L-aspartate amidohydrolase (rxn00376_c), EC 3.5.1.15, 3.5.1.8
   H2O + N-Formyl-L-aspartate ⇌ L-Aspartate + Formate  (cytosol)
   Genes: 909954_._3_._peg_._947

3. L-histidine carboxy-lyase (histamine-forming) (rxn00866_c), EC 4.1.1.22, 4.1.1.28
   H+ + L-Histidine ⇌ CO2 + Histamine  (cytosol)
   Genes: 909954_._3_._peg_._948

4. 5-Formiminotetrahydrofolate:L-glutamate N-formiminotransferase (rxn01641_c), EC 2.1.2.5
   L-Glutamate + 5-Formiminotetrahydrofolate ⇌ Tetrahydrofolate + N-Formimino-L-glutamate  (cytosol)
   Genes: 909954_._3_._peg_._718